guanine and guanosine salvage in an organism or community that the file does not name
Subsystem of NM10 (wtscott31/megasphaera-mjr8396c-gem), a genome-scale metabolic model of an organism or community that the file does not name. It holds 11 reactions and 3 genes.

- Phosphate + Adenosine <-> Ribose 1-phosphate + Adenine in the cytosol. Adenosine:phosphate alpha-D-ribosyltransferase (EC 2.4.2.1), encoded by APHY01000022_1_110 or APHY01000036_1_4.
- Phosphate + Deoxyadenosine <-> Adenine + deoxyribose-1-phosphate in the cytosol. Deoxyadenosine:orthophosphate ribosyltransferase (EC 2.4.2.1), encoded by APHY01000022_1_110 or APHY01000036_1_4.
- Phosphate + Deoxyguanosine <-> deoxyribose-1-phosphate + Guanine in the cytosol. Deoxyguanosine:orthophosphate ribosyltransferase (EC 2.4.2.2, 2.4.2.4), encoded by APHY01000022_1_110 or APHY01000035_1_12 or APHY01000036_1_4.
- Phosphate + Guanosine <-> Ribose 1-phosphate + Guanine in the cytosol. guanosine:phosphate alpha-D-ribosyltransferase (EC 2.4.2.1), encoded by APHY01000022_1_110 or APHY01000036_1_4.
- Phosphate + Inosine <-> Ribose 1-phosphate + HYXN in the cytosol. inosine:phosphate alpha-D-ribosyltransferase (EC 2.4.2.1), encoded by APHY01000022_1_110 or APHY01000036_1_4.
- Phosphate + Deoxyinosine <-> HYXN + deoxyribose-1-phosphate in the cytosol. Deoxyinosine:orthophosphate ribosyltransferase (EC 2.4.2.2, 2.4.2.4), encoded by APHY01000022_1_110 or APHY01000035_1_12 or APHY01000036_1_4.
- Phosphate + Deoxyuridine <-> Uracil + deoxyribose-1-phosphate in the cytosol. deoxyuridine:orthophosphate 2-deoxy-D-ribosyltransferase (EC 2.4.2.2, 2.4.2.4), encoded by APHY01000022_1_110 or APHY01000035_1_12 or APHY01000036_1_4.
- Phosphate + Nebularine <-> Ribose 1-phosphate + Purine in the cytosol. purine-nucleoside:phosphate ribosyltransferase (EC 2.4.2.1), encoded by APHY01000022_1_110 or APHY01000036_1_4.
- Phosphate + N-Ribosylnicotinamide -> H+ + Ribose 1-phosphate + Nicotinamide in the cytosol. N-Ribosylnicotinamide:orthophosphate ribosyltransferase (EC 2.4.2.1), encoded by APHY01000022_1_110 or APHY01000036_1_4.
- Phosphate + Nicotinate D-ribonucleoside -> H+ + Ribose 1-phosphate + Niacin in the cytosol. Nicotinate D-ribonucleoside:orthophosphate ribosyltransferase (EC 2.4.2.1), encoded by APHY01000022_1_110 or APHY01000036_1_4.
- Phosphate + Xanthosine -> Ribose 1-phosphate + XAN in the cytosol. Xanthosine:orthophosphate ribosyltransferase (EC 2.4.2.1), encoded by APHY01000022_1_110 or APHY01000036_1_4.

Genes: APHY01000022_1_110, APHY01000036_1_4, APHY01000035_1_12